cerevisiaeMod2 (notblank/Sacaromises-B-and-C), a genome-scale metabolic model of Saccharomyces cerevisiae S288C: subsystems with one or two reactions
The model file names no subsystems; reactions are grouped by the subsystem or pathway that their identifiers have in BiGG, VMH, KEGG or MetaCyc, so a group may be only a fragment of its pathway.

- 2 Hydroxybutyrate + Nicotinamide adenine dinucleotide <=> 2-Oxobutanoate + H+ + Nicotinamide adenine dinucleotide - reduced in the cytosol. 2 HydroxybutyrateNAD oxidoreductase (EC 1.1.1.27), no gene assigned.
Subsystem: Propanoate metabolism

- 4-Aminobenzoate [cytosol] <=> 4-Aminobenzoate [extracellular space]. 4 Aminobenzoate mitochondrial transport via diffusion, no gene assigned.
Subsystem: Transport of unknown mechanism

- 2 Oxoadipate + L-Glutamate <=> L 2 Aminoadipate + 2-Oxoglutarate in the cytosol. 2 aminoadipate transaminase (EC 2.6.1.39), no gene assigned.
Subsystem: Lysine metabolism

- Acetyl-CoA + ATP + Bicarbonate <=> ADP + H+ + Malonyl CoA + Phosphate in the mitochondria. Acetyl Coa carboxylase  mitochondrial (EC 6.4.1.2), encoded by HFA1.
Subsystem: Fatty acid synthesis

- Acetyl-CoA + D-Glucosamine 6-phosphate <=> N-Acetyl-D-glucosamine 6-phosphate + Coenzyme A + H+ in the cytosol. N acetylglucosamine 6 phosphate synthase (EC 2.3.1.4), encoded by GNA1.
- N-Acetyl-D-glucosamine 6-phosphate <=> N-Acetyl-D-glucosamine 1-phosphate in the cytosol. Phosphoacetylglucosamine mutase (EC 5.4.2.3), encoded by PCM1.
Subsystem: Aminosugars metabolism

- 5-amino-1-(5-phospho-D-ribosyl)imidazole + CO2 <=> 5-amino-1-(5-phospho-D-ribosyl)imidazole-4-carboxylate + H+ in the cytosol. Phosphoribosylaminoimidazole carboxylase (EC 4.1.1.21), encoded by ADE2.
Subsystem: IMP Biosynthesis

- D Arabinose + Nicotinamide adenine dinucleotide phosphate => D Arabinono 1 4 lactone + H+ + Nicotinamide adenine dinucleotide phosphate - reduced in the cytosol. D arabinose 1 dehydrogenase  NADP (EC 1.1.1.117), encoded by ARA1.
- D Arabinono 1 4 lactone + O2 <=> D erythro Ascorbate + Hydrogen peroxide in the cytosol. D arabinono 1 4 lactone oxidase (EC 1.1.3.37), encoded by ALO1.
Subsystem: Arabinose Metabolism

- L-Arabinose + H+ + Nicotinamide adenine dinucleotide phosphate - reduced => L Arabinitol + Nicotinamide adenine dinucleotide phosphate in the cytosol. Arabinose reductase (EC 1.1.1.2, 1.1.1.21), encoded by GRE3.
- Nicotinamide adenine dinucleotide + Xylitol => H+ + Nicotinamide adenine dinucleotide - reduced + D-Xylulose in the cytosol. Xylitol dehydrogenase  D xyulose forming (EC 1.1.1.14, 1.1.1.9), encoded by XYL2.
Subsystem: Pentose and glucuronate interconversions

- L-Asparagine + H2O => L-Aspartate + Ammonium in the extracellular space. L asparaginase  extracellular (EC 3.5.1.1, 3.5.1.38, 3.5.5.4), encoded by ASP3-4 or ASP3-3 or ASP3-2 or ASP3-1.
Subsystem: Asparagine metabolism

- ATP + H2O => ADP + H+ + Phosphate in the cytosol. ATP maintenance requirement (EC 3.6.1.15, 3.6.1.3, 3.6.1.5), no gene assigned.
- 1.1348 1 3 beta D Glucan + 0.4588 L-Alanine + 0.046 AMP + 0.1607 L-Arginine + 0.1017 L-Asparagine + 0.2975 L-Aspartate + 59.276 ATP + 0.0447 CMP + 0.0066 L-Cysteine + 0.0036 DAMP + 0.0024 DCMP + 0.0024 DGMP + 0.0036 DTMP + 0.0007 Ergosterol + 0.1054 L-Glutamine + 0.3018 L-Glutamate + 0.2904 Glycine + 0.5185 Glycogen + 0.046 GMP + 59.276 H2O + 0.0663 L-Histidine + 0.1927 L-Isoleucine + 0.2964 L-Leucine + 0.2862 L-Lysine + 0.8079 Mannan + 0.0507 L-Methionine + 6e-06 Phosphatidate yeast specific + 6e-05 Phosphatidylcholine yeast specific + 4.5e-05 Phosphatidylethanolamine yeast specific + 0.1339 L-Phenylalanine + 0.1647 L-Proline + 1.7e-05 Phosphatidylserine yeast specific + 5.3e-05 Phosphatidyl 1D myo inositol yeast specific + 0.00099 Riboflavin + 0.1854 L-Serine + 0.02 Sulfate + 0.1914 L-Threonine + 0.0234 Trehalose + 6.6e-05 Triglyceride yeast specific + 0.0284 L-Tryptophan + 0.102 L-Tyrosine + 0.0599 UMP + 0.2646 L-Valine + 0.0015 Zymosterol => 59.276 ADP + 58.7 H+ + 59.305 Phosphate in the cytosol. Biomass SC5 notrace, no gene assigned.
Subsystem: Biomass and maintenance functions

- ATP + Biotin + H+ => Biotinyl 5 AMP + Diphosphate in the cytosol. Biotin acetyl CoA carboxylase ligase (EC 6.2.1.11, 6.3.4.10, 6.3.4.11), encoded by BPL1.
Subsystem: Biotin metabolism

- R R 2 3 Butanediol + Nicotinamide adenine dinucleotide <=> R Acetoin + H+ + Nicotinamide adenine dinucleotide - reduced in the cytosol. R R  butanediol dehydrogenase (EC 1.1.1.4), encoded by BDH1.
- CO2 + H2O <=> H+ + Bicarbonate in the cytosol. HCO3 equilibration reaction (EC 4.2.1.1), no gene assigned.
Subsystem: Butanoate metabolism

- Ergosta 5 7 22 24 28 tetraen 3beta ol + H+ + Nicotinamide adenine dinucleotide phosphate - reduced => Ergosterol + Nicotinamide adenine dinucleotide phosphate in the endoplasmic reticulum. C s24 sterol reductase  endoplamic reticular (EC 1.3.1.71), encoded by ERG4.
Subsystem: Steroid biosynthesis

- 2 Hydrogen peroxide => 2 H2O + O2 in the cytosol. Catalase (EC 1.11.1.21, 1.11.1.6), encoded by CTT1.
Subsystem: ROS Detoxification

- Acetyl-CoA + L-Carnitine <=> O Acetylcarnitine + Coenzyme A in the cytosol. Carnitine O acetyltransferase (EC 2.3.1.7), encoded by YAT1 or YAT2.
Subsystem: Carnitine shuttle

- ATP + Ammonium + UTP => ADP + CTP + 2 H+ + Phosphate in the cytosol. CTP synthase  NH3 (EC 6.3.4.2), encoded by URA7 or URA8.
Subsystem: Nucleotide Metabolism

- DCMP + H2O + H+ <=> DUMP + Ammonium in the cytosol. DCMP deaminase (EC 3.5.4.12), encoded by DCD1.
Subsystem: Pyrimidine metabolism

- Formate + Nicotinamide adenine dinucleotide => CO2 + Nicotinamide adenine dinucleotide - reduced in the cytosol. Formate dehydrogenase (EC 1.2.1.2), encoded by FDH1 or FDH2 or YPL276W.
Subsystem: Methane metabolism

- L-Glutamate 5-semialdehyde <=> 1-Pyrroline-5-carboxylate + H2O + H+ in the mitochondria. L glutamate 5 semialdehyde dehydratase  reversible  mitochondrial, no gene assigned.
- L-Glutamate 5-semialdehyde + H2O + Nicotinamide adenine dinucleotide phosphate => L-Glutamate + 2 H+ + Nicotinamide adenine dinucleotide phosphate - reduced in the mitochondria. D1 pyrroline 5 carboxylate dehydrogenase  mitochondrial (EC 1.5.1.12), encoded by PUT2.
Subsystem: Proline Metabolism

- Geranylgeranyl diphosphate + Isopentenyl diphosphate => All trans Pentaprenyl diphosphate + Diphosphate in the cytosol. Geranylgeranyltranstransferase (EC 2.5.1.81), no gene assigned.
Subsystem: Terpenoid backbone biosynthesis

- ATP + D-Glucose => ADP + Beta D glucose 6 phosphate + H+ in the cytosol. Glucokinase (EC 2.7.1.2), encoded by GLK1.
- Dihydrolipoamide + Nicotinamide adenine dinucleotide => H+ + Lipoamide + Nicotinamide adenine dinucleotide - reduced in the mitochondria. Glycine cleavage complex  lipoamide   mitochondrial (EC 1.8.1, 1.8.1.4), encoded by KGD1 and KGD2 and LPD1.
Subsystem: GlycolysisGluconeogenesis

- 2 Reduced glutathione + Hydrogen peroxide <=> Oxidized glutathione + 2 H2O in the cytosol. Glutathione peridoxase (EC 1.11.1.9), encoded by GRX2 or GRX1 or GPX2 or HYR1 or GPX1.
- 2 Reduced glutathione + Hydrogen peroxide <=> Oxidized glutathione + 2 H2O in the mitochondria. Glutathione peroxidase  mitochondria (EC 1.11.1.9), encoded by GRX5.
Subsystem: Glutathione metabolism

- CO2 + H2O <=> H+ + Bicarbonate in the nucleus. HCO3 equilibrium reaction  nuclear (EC 4.2.1.1), no gene assigned.
Subsystem: --

- ATP + Coenzyme A + Itaconate <=> ADP + Itaconyl CoA + Phosphate in the mitochondria. Itaconate  CoA ligase  ADP forming   mitochondrial (EC 6.2.1.5), encoded by LSC2 and LSC1.
Subsystem: C5-Branched dibasic acid metabolism

- H+ + Nicotinate + 5-Phospho-alpha-D-ribose 1-diphosphate => Nicotinate D-ribonucleotide + Diphosphate in the cytosol. NAPRTase (rev) (EC 2.4.2.11), encoded by NPT1.
Subsystem: Nicotinate and nicotinamide metabolism

- ATP + Bicarbonate + Pyruvate => ADP + H+ + Oxaloacetate + Phosphate in the cytosol. Pyruvate carboxylase (EC 6.4.1.1), encoded by PYC1 or PYC2.
Subsystem: TCA cycle

- H+ + Phenylpyruvate => CO2 + Phenylacetaldehyde in the cytosol. Phenylpyruvate decarboxylase (EC 4.1.1.-, 4.1.1.43), encoded by PDC1 or PDC5 or PDC6 or ARO10.
Subsystem: Aromatic Compounds Degradation, Phenylacetyl CoA Catabolom

- O2 + Pyridoxine <=> Hydrogen peroxide + Pyridoxal in the cytosol. Pyridoxine oxidase (EC 1.1.3.12, 1.4.3.5), encoded by PDX3.
Subsystem: Vitamin B6 metabolism

- 2 H2O + Ammonium + 0.5 O2 + Pyridoxal <=> 2 Hydrogen peroxide + Pyridoxamine in the cytosol. Pyridoxal oxidase (EC 1.4.3.5), encoded by PDX3.
Subsystem: Pyridoxine Metabolism

- H+ [cytosol] + Pyruvate [cytosol] <=> H+ [peroxisome/glyoxysome] + Pyruvate [peroxisome/glyoxysome]. Pyruvate peroxisomal transport via proton symport, no gene assigned.
Subsystem: D-Alanine metabolism

- Hydrogen peroxide + Reduced thioredoxin => 2 H2O + Oxidized thioredoxin in the cytosol. Hydrogen peroxide reductase (thioredoxin) (EC 1.11.1.15, 1.11.1.16), encoded by (TRX1 and TSA2) or (TRX2 and TSA2).
Subsystem: Cofactor and Prosthetic Group Metabolism

- H+ + Nicotinamide adenine dinucleotide phosphate - reduced + D-Xylose => Nicotinamide adenine dinucleotide phosphate + Xylitol in the cytosol. Xylose reductase (EC 1.1.1.21, 1.1.1.307), encoded by GRE3.
Subsystem: Xylose Metabolism